Alcanivorax-pacificus (paromita98/RECONSTRUCTION-OF-GENOME-SCALE-METABOLIC-MODEL): pyruvate fermentation to butanol I
Organism: Isoalcanivorax pacificus
33 reactions and 19 genes.

1. Ethanol:NADP+ oxidoreductase (rxn00536_c0), EC 1.1.1.2
   NADP + Ethanol ⇌ H+ + NADPH + Acetaldehyde  (cytosol)
   Genes: NZ_CP004387_1_2061298_2062341

2. Glycerol:NADP+ oxidoreductase (rxn00765_c0), EC 1.1.1.2
   NADP + Glycerol ⇌ H+ + NADPH + D-Glyceraldehyde  (cytosol)
   Genes: NZ_CP004387_1_2061298_2062341

3. butanal:NAD+ oxidoreductase (CoA-acylating) (rxn00869_c0), EC 1.2.1.10
   NAD + CoA + Butanal ⇌ H+ + NADH + Butyryl-CoA  (cytosol)
   Genes: NZ_CP004387_1_1558581_1559489 or NZ_CP004387_1_3024829_3025746

4. butanoyl-CoA:acetyl-CoA C-butanoyltransferase (rxn00874_c0), EC 2.3.1.16
   Acetyl-CoA + Butyryl-CoA ⇌ CoA + 3-Oxohexanoyl-CoA  (cytosol)

5. (S)-Hydroxyhexanoyl-CoA:NAD+ oxidoreductase (rxn03249_c0), EC 1.1.1.35
   NAD + (S)-Hydroxyhexanoyl-CoA ⇌ H+ + NADH + 3-Oxohexanoyl-CoA  (cytosol)
   Genes: NZ_CP004387_1_2463094_2461097 or NZ_CP004387_1_2848754_2850901

6. (S)-3-Hydroxybutanoyl-CoA:NAD+ oxidoreductase (rxn01451_c0), EC 1.1.1.35
   NAD + (S)-3-Hydroxybutyryl-CoA ⇌ H+ + NADH + Acetoacetyl-CoA  (cytosol)
   Genes: NZ_CP004387_1_2463094_2461097 or NZ_CP004387_1_2848754_2850901

7. Acetyl-CoA:acetyl-CoA C-acetyltransferase (rxn00178_c0), EC 2.3.1.16, 2.3.1.9
   2 Acetyl-CoA ⇌ CoA + Acetoacetyl-CoA  (cytosol)
   Genes: NZ_CP004387_1_1227813_1226635 or NZ_CP004387_1_124381_123227 or NZ_CP004387_1_2464386_2463169 or NZ_CP004387_1_2850928_2852100 or NZ_CP004387_1_2972515_2971325

8. indole-3-ethanol:NADP+ oxidoreductase (rxn01939_c0), EC 1.1.1.2
   NADP + Tryptophol ⇌ H+ + NADPH + Indoleacetaldehyde  (cytosol)
   Genes: NZ_CP004387_1_2061298_2062341

9. (S)-3-Hydroxybutanoyl-CoA hydro-lyase (rxn02167_c0), EC 4.2.1.150
   (S)-3-Hydroxybutyryl-CoA ⇌ H2O + Crotonyl-CoA  (cytosol)

10. (3R)-3-Hydroxybutanoyl-CoA hydro-lyase (rxn02168_c0), EC 4.2.1.150
   (R)-3-Hydroxybutanoyl-CoA ⇌ H2O + Crotonyl-CoA  (cytosol)

11. rxn03874 (rxn03874_c0), EC 4.2.1.150
   H2O + H+ + Crotonyl-CoA ⇌ 3-Hydroxybutanoyl-CoA  (cytosol)

12. Butyryl-CoA dehydrogenase (Etf complex) (rxn90001_c0), EC 1.3.1.109
   2 NADH + Crotonyl-CoA + 2 Oxidizedferredoxin → 2 NAD + Butyryl-CoA + 2 Reducedferredoxin  (cytosol)
   Genes: NZ_CP004387_1_1486070_1487230 or NZ_CP004387_1_1494203_1495345 or NZ_CP004387_1_1655092_1656213 or NZ_CP004387_1_1928012_1926861 or NZ_CP004387_1_21444_22580 or NZ_CP004387_1_2839150_2838017 or NZ_CP004387_1_3649695_3650813 or NZ_CP004387_1_984492_985610

13. pyruvate ferredoxin oxidoreductase (rxn05938_c0), EC 1.2.7.1, 1.2.7.2
   H+ + CO2 + Acetyl-CoA + 2 Reducedferredoxin ⇌ Pyruvate + CoA + 2 Oxidizedferredoxin  (cytosol)

14. PDH2 (rxn10951_c0), EC 1.2.7.1, 1.2.7.2
   2 H+ + Pyruvate + CoA + FMN → CO2 + Acetyl-CoA + FMNH2  (cytosol)

15. 2-oxobutanoate:ferredoxin 2-oxidoreductase (CoA-propionylating) (rxn05940_c0), EC 1.2.7.1, 1.2.7.2
   CoA + 2-Oxobutyrate + 2 Oxidizedferredoxin → H+ + CO2 + Propionyl-CoA + 2 Reducedferredoxin  (cytosol)

16. (S)-3-Hydroxyhexadecanoyl-CoA:NAD+ oxidoreductase (rxn03239_c0), EC 1.1.1.35
   NAD + (S)-3-Hydroxyhexadecanoyl-CoA ⇌ H+ + NADH + 3-Oxopalmitoyl-CoA  (cytosol)
   Genes: NZ_CP004387_1_2463094_2461097 or NZ_CP004387_1_2848754_2850901

17. (S)-3-Hydroxydodecanoyl-CoA:NAD+ oxidoreductase (rxn03242_c0), EC 1.1.1.35
   NAD + (S)-3-Hydroxydodecanoyl-CoA ⇌ H+ + NADH + 3-Oxododecanoyl-CoA  (cytosol)
   Genes: NZ_CP004387_1_2463094_2461097 or NZ_CP004387_1_2848754_2850901

18. (S)-Hydroxydecanoyl-CoA:NAD+ oxidoreductase (rxn03244_c0), EC 1.1.1.35
   NAD + (S)-Hydroxydecanoyl-CoA ⇌ H+ + NADH + 3-Oxodecanoyl-CoA  (cytosol)
   Genes: NZ_CP004387_1_2463094_2461097 or NZ_CP004387_1_2848754_2850901

19. (S)-Hydroxyoctanoyl-CoA:NAD+ oxidoreductase (rxn03246_c0), EC 1.1.1.35
   NAD + (S)-Hydroxyoctanoyl-CoA ⇌ H+ + NADH + 3-Oxooctanoyl-CoA  (cytosol)
   Genes: NZ_CP004387_1_2463094_2461097 or NZ_CP004387_1_2848754_2850901

20. 3alpha,7alpha,24-trihydroxy-5beta-cholestanoyl-CoA:NAD+ oxidoreductase (rxn03287_c0), EC 1.1.1.35
   NAD + 3alpha,7alpha,24-Trihydroxy-5beta-cholestanoyl-CoA ⇌ H+ + NADH + 3alpha,7alpha-Dihydroxy-5beta-24-oxocholestanoyl-CoA  (cytosol)
   Genes: NZ_CP004387_1_2463094_2461097 or NZ_CP004387_1_2848754_2850901

21. 3alpha,7alpha,12alpha,24-tetrahydroxy-5beta-cholestanoyl-CoA:NAD+ oxidoreductase (rxn03289_c0), EC 1.1.1.35
   NAD + 3alpha,7alpha,12alpha,24-Tetrahydroxy-5beta-cholestanoyl-CoA ⇌ H+ + NADH + 3alpha,7alpha,12alpha-Trihydroxy-5beta-24-oxocholestanoyl-CoA  (cytosol)
   Genes: NZ_CP004387_1_2463094_2461097 or NZ_CP004387_1_2848754_2850901

22. 3alpha,7alpha,12alpha,24-tetrahydroxy-5beta-cholestanoyl-CoA:NAD+ oxidoreductase (rxn15495_c0), EC 1.1.1.35
   NAD + (24R,25R)-3alpha,7alpha,12alpha,24-Tetrahydroxy-5beta-cholestan-26- oyl-CoA ⇌ H+ + NADH + 3alpha,7alpha,12alpha-Trihydroxy-5beta-24-oxocholestanoyl-CoA  (cytosol)
   Genes: NZ_CP004387_1_2463094_2461097 or NZ_CP004387_1_2848754_2850901

23. 6-Hydroxyhexanoate:NADP+ oxidoreductase (rxn03546_c0), EC 1.1.1.2
   NADP + 6-Hydroxyhexanoate ⇌ H+ + NADPH + 6-Oxohexanoate  (cytosol)
   Genes: NZ_CP004387_1_2061298_2062341

24. (3S)-3-Hydroxyacyl-CoA:NAD+ oxidoreductase (rxn03860_c0), EC 1.1.1.35
   NAD + (Hydroxymethylphenyl)succinyl-CoA ⇌ H+ + NADH + Benzoylsuccinyl-CoA  (cytosol)
   Genes: NZ_CP004387_1_2463094_2461097 or NZ_CP004387_1_2848754_2850901

25. (S)-3-hydroxyacyl-CoA:NAD+ oxidoreductase (rxn04750_c0), EC 1.1.1.35
   H+ + NADH + 3-Oxoadipyl-CoA → NAD + (3S)-3-Hydroxyadipyl-CoA  (cytosol)
   Genes: NZ_CP004387_1_2463094_2461097 or NZ_CP004387_1_2848754_2850901

26. (3S)-3-Hydroxyacyl-CoA:NAD+ oxidoreductase (rxn06037_c0), EC 1.1.1.35
   NAD + (S)-3-Hydroxyacyl-CoA ⇌ H+ + NADH + 3-Oxoacyl-CoA  (cytosol)
   Genes: NZ_CP004387_1_2463094_2461097 or NZ_CP004387_1_2848754_2850901

27. (S)-3-Hydroxytetradecanoyl-CoA:NAD+ oxidoreductase (rxn06777_c0), EC 1.1.1.35
   H+ + NADH + 3-Oxotetradecanoyl-CoA → NAD + (S)-3-Hydroxytetradecanoyl-CoA  (cytosol)
   Genes: NZ_CP004387_1_2463094_2461097 or NZ_CP004387_1_2848754_2850901

28. rxn07680 (rxn07680_c0), EC 1.1.1.35
   NAD + 3-Hydroxy-OPC8-CoA ⇌ H+ + NADH + 3-Oxo-OPC8-CoA  (cytosol)
   Genes: NZ_CP004387_1_2463094_2461097 or NZ_CP004387_1_2848754_2850901

29. rxn07684 (rxn07684_c0), EC 1.1.1.35
   NAD + 3-Hydroxy-OPC6-CoA ⇌ H+ + NADH + 3-Oxo-OPC6-CoA  (cytosol)
   Genes: NZ_CP004387_1_2463094_2461097 or NZ_CP004387_1_2848754_2850901

30. rxn07688 (rxn07688_c0), EC 1.1.1.35
   NAD + 3-Hydroxy-OPC4-CoA ⇌ H+ + NADH + 3-Oxo-OPC4-CoA  (cytosol)
   Genes: NZ_CP004387_1_2463094_2461097 or NZ_CP004387_1_2848754_2850901

31. 3-hydroxy-5-methylhex-4-enoyl-CoA:NAD+ oxidoreductase (rxn07883_c0), EC 1.1.1.35
   NAD + 3-Hydroxy-5-methylhex-4-enoyl-CoA ⇌ H+ + NADH + 5-Methyl-3-oxo-4-hexenoyl-CoA  (cytosol)
   Genes: NZ_CP004387_1_2463094_2461097 or NZ_CP004387_1_2848754_2850901

32. 3-hydroxyacyl-CoA dehydrogenase (3-oxooctadecanoyl-CoA) (rxn08700_c0), EC 1.1.1.35
   NAD + (S)-3-Hydroxyoctadecanoyl-CoA → H+ + NADH + 3-Oxostearoyl-CoA  (cytosol)
   Genes: NZ_CP004387_1_2463094_2461097 or NZ_CP004387_1_2848754_2850901

33. 3-Hydroxy-2-methylpropanoate:NAD+ oxidoreductase (rxn15510_c0), EC 1.1.1.35
   NAD + (2R)-3-hydroxy-2-methylpropanoate ⇌ H+ + NADH + (2S)-2-methyl-3-oxopropanoate  (cytosol)
   Genes: NZ_CP004387_1_2463094_2461097 or NZ_CP004387_1_2848754_2850901 or NZ_CP004387_1_2837937_2837059

Genes: NZ_CP004387_1_1227813_1226635, NZ_CP004387_1_124381_123227, NZ_CP004387_1_2464386_2463169, NZ_CP004387_1_2850928_2852100, NZ_CP004387_1_2972515_2971325, NZ_CP004387_1_2061298_2062341, NZ_CP004387_1_1558581_1559489, NZ_CP004387_1_3024829_3025746, NZ_CP004387_1_2463094_2461097, NZ_CP004387_1_2848754_2850901, NZ_CP004387_1_2837937_2837059, NZ_CP004387_1_1486070_1487230, NZ_CP004387_1_1494203_1495345, NZ_CP004387_1_1655092_1656213, NZ_CP004387_1_1928012_1926861, NZ_CP004387_1_21444_22580, NZ_CP004387_1_2839150_2838017, NZ_CP004387_1_3649695_3650813, NZ_CP004387_1_984492_985610